Galactose metabolism in Weissella cibaria
Subsystem of Weissella_cibaria (ChildrenGutMicrobialGEMs), a genome-scale metabolic model of Weissella cibaria. It holds 6 reactions.

1. Raffinose fructohydrolase (rxn01737), EC 3.2.1.26
   H2O + Melitose => Melibiose + D-Fructose  (cyrosol)

2. ATP:D-galactose 1-phosphotransferase (rxn00808), EC 2.7.1.6
   ATP + Galactose <=> ADP + D-Galactose 1-phosphate  (cyrosol)

3. UTP:alpha-D-hexose-1-phosphate uridylyltransferase (rxn00355), EC 2.7.7.10
   UTP + D-Galactose 1-phosphate <=> PPi + UDP-galactose  (cyrosol)

4. UDP-D-galactopyranose furanomutase (rxn00358), EC 5.4.99.9
   UDP-galactose <=> UDP-D-galacto-1,4-furanose  (cyrosol)

5. UDPglucose 4-epimerase (rxn00214), EC 5.1.3.2
   UDP-glucose <=> UDP-galactose  (cyrosol)

6. ATP:D-tagatose-6-phosphate 1-phosphotransferase (rxn02314), EC 2.7.1.11
   ATP + D-Tagatose 6-phosphate <=> ADP + D-Tagatose 1,6-biphosphate  (cyrosol)